AGORA2 Lactobacillus casei 12A: Butanoate metabolism
Organism: Lactobacillus casei 12A
3 reactions and 5 genes.
Reactions are grouped by the subsystem they have in other AGORA2 strains.

1. acetolactate decarboxylase (ACLDC), EC 4.1.1.5
   (S)-2-Acetolactate + H+ => (R)-Acetoin + CO2  (cytoplasm)
   Genes: WP_003566135.1 or P258_RS0102770

2. Butyrate kinase, reversible (BUTKr), EC 2.7.2.7
   ATP + Butyrate <=> ADP + Butanoyl phosphate  (cytoplasm)
   Genes: WP_003565506.1 or P258_RS0112030

3. succinate-semialdehyde dehydrogenase (NAD), reversible (SSALxr), EC 1.2.1.16, 1.2.1.24
   H2O + NAD+ + Succinic semialdehyde <=> 2 H+ + NADH + Succinate  (cytoplasm)
   Genes: P258_RS0111160